# Pyrimidine metabolism - Gluconobacter oxydans 621H
KEGG pathway gox00240
Organism: Gluconobacter oxydans 621H (Prokaryotes > Bacteria > Alphaproteobacteria > Gluconobacter)
Derived from the reference map by orthology, which does not show that the pathway is active here.
Class: Metabolism > Nucleotide metabolism

Pyrimidine deoxyribonucleotide biosynthesis, UDP => dTTP (module M00938, complete in this genome):
Step 1: UDP => dUDP. dUDP + Thioredoxin disulfide + H2O <=> Thioredoxin + UDP (R02018, EC 1.17.4.1). Catalysed by ribonucleoside-diphosphate reductase alpha chain: GOX1993, GOX1114; ribonucleoside-diphosphate reductase beta chain: GOX1994.
Step 2: dUDP <=> dUTP. ATP + dUDP <=> ADP + dUTP (R02331, EC 2.7.4.6). Catalysed by nucleoside-diphosphate kinase: GOX1927.
Step 3: dUTP => dUMP. dUTP + H2O <=> dUMP + Diphosphate (R02100, EC 3.6.1.23). Catalysed by dUTP diphosphatase: GOX2497.
Step 4: dUMP => dTMP. 5,10-Methylenetetrahydrofolate + dUMP + NADPH + H+ <=> Tetrahydrofolate + dTMP + NADP+ (R06613, EC 2.1.1.148). Catalysed by thymidylate synthase (FAD): GOX1427.
Step 5: dTMP => dTDP. ATP + dTMP <=> ADP + dTDP (R02094, EC 2.7.4.9). Catalysed by dTMP kinase: GOX0018.
Step 6: dTDP <=> dTTP. ATP + dTDP <=> ADP + dTTP (R02093, EC 2.7.4.6). Catalysed by nucleoside-diphosphate kinase: GOX1927.

Pyrimidine ribonucleotide biosynthesis, UMP => UDP/UTP,CDP/CTP (module M00052, complete in this genome):
Step 1: UMP <=> UDP. ATP + UMP <=> ADP + UDP (R00158, EC 2.7.4.22). Catalysed by uridylate kinase: GOX1812.
Step 2: UDP <=> UTP. ATP + UDP <=> ADP + UTP (R00156, EC 2.7.4.6). Catalysed by nucleoside-diphosphate kinase: GOX1927.
Step 3: UTP => CTP. ATP + UTP + Ammonia <=> ADP + Orthophosphate + CTP (R00571, EC 6.3.4.2). Catalysed by CTP synthase: GOX2282. Alternatively: ATP + UTP + L-Glutamine + H2O <=> ADP + Orthophosphate + CTP + L-Glutamate (R00573, EC 6.3.4.2). Catalysed by CTP synthase: GOX2282.
Step 4: CTP <=> CDP. ATP + CDP <=> ADP + CTP (R00570, EC 2.7.4.6). Catalysed by nucleoside-diphosphate kinase: GOX1927.

Deoxyribonucleotide biosynthesis, ADP/GDP/CDP/UDP => dATP/dGTP/dCTP/dUTP (module M00053, complete in this genome):
Step 1: ADP => dADP. dADP + Thioredoxin disulfide + H2O <=> Thioredoxin + ADP (R02017, EC 1.17.4.1). Catalysed by ribonucleoside-diphosphate reductase alpha chain: GOX1993, GOX1114; ribonucleoside-diphosphate reductase beta chain: GOX1994.
Step 2: dADP => dATP. ATP + dADP <=> ADP + dATP (R01137, EC 2.7.4.6). Catalysed by nucleoside-diphosphate kinase: GOX1927.
Step 3: New starting compound: GDP => dGDP. dGDP + Thioredoxin disulfide + H2O <=> GDP + Thioredoxin (R02019, EC 1.17.4.1). Catalysed by ribonucleoside-diphosphate reductase alpha chain: GOX1993, GOX1114; ribonucleoside-diphosphate reductase beta chain: GOX1994.
Step 4: dGDP => dGTP. ATP + dGDP <=> ADP + dGTP (R01857, EC 2.7.4.6). Catalysed by nucleoside-diphosphate kinase: GOX1927.
Step 5: New starting compound: CDP => dCDP. dCDP + Thioredoxin disulfide + H2O <=> Thioredoxin + CDP (R02024, EC 1.17.4.1). Catalysed by ribonucleoside-diphosphate reductase alpha chain: GOX1993, GOX1114; ribonucleoside-diphosphate reductase beta chain: GOX1994.
Step 6: dCDP <=> dCTP. ATP + dCDP <=> ADP + dCTP (R02326, EC 2.7.4.6). Catalysed by nucleoside-diphosphate kinase: GOX1927.
Step 7: New starting compound: UDP => dUDP. Reaction R02018 (GOX1993, GOX1114, GOX1994), as in step 1 of module M00938.
Step 8: dUDP <=> dUTP. Reaction R02331 (GOX1927), as in step 2 of module M00938.

De novo pyrimidine biosynthesis, glutamine (+ PRPP) => UMP (module M00051, partly present):
Step 1: L-Glutamine => Carbamoyl phosphate. 2 ATP + L-Glutamine + HCO3- + H2O <=> 2 ADP + Orthophosphate + L-Glutamate + Carbamoyl phosphate (R00575, EC 6.3.5.5). Catalysed by carbamoyl-phosphate synthase large subunit: GOX0322; carbamoyl-phosphate synthase small subunit: GOX0321.
Step 2: Carbamoyl phosphate => N-Carbamoyl-L-aspartate. Carbamoyl phosphate + L-Aspartate <=> Orthophosphate + N-Carbamoyl-L-aspartate (R01397, EC 2.1.3.2). Catalysed by aspartate carbamoyltransferase catalytic subunit: GOX1267.
Step 3: N-Carbamoyl-L-aspartate <=> (S)-Dihydroorotate. (S)-Dihydroorotate + H2O <=> N-Carbamoyl-L-aspartate (R01993, EC 3.5.2.3). Catalysed by dihydroorotase: GOX1965, GOX1266.
Step 4: (S)-Dihydroorotate <=> Orotate. (S)-Dihydroorotate + Quinone <=> Orotate + Hydroquinone (R01868, EC 1.3.5.2). Catalysed by dihydroorotate dehydrogenase: GOX0473.
Step 5: Orotate + 5-Phospho-alpha-D-ribose 1-diphosphate <=> Orotidine 5'-phosphate. Orotidine 5'-phosphate + Diphosphate <=> Orotate + 5-Phospho-alpha-D-ribose 1-diphosphate (R01870, EC 2.4.2.10). Catalysed by orotate phosphoribosyltransferase: GOX1998.
Step 6: Orotidine 5'-phosphate => UMP. Orotidine 5'-phosphate <=> UMP + CO2 (R00965, EC 4.1.1.23). Catalysed by orotidine-5'-phosphate decarboxylase: GOX2235.

Further reactions:
* 3-Oxopropanoate => 3-Hydroxypropanoate. 3-Hydroxypropanoate + NADP+ <=> 3-Oxopropanoate + NADPH + H+ (R09289, EC 1.1.1.-). Catalysed by 3-hydroxypropanoate dehydrogenase: GOX0776; 3-hydroxy acid dehydrogenase / malonic semialdehyde reductase: GOX1458.
* Uracil => UMP. UMP + Diphosphate <=> Uracil + 5-Phospho-alpha-D-ribose 1-diphosphate (R00966, EC 2.4.2.9). Catalysed by uracil phosphoribosyltransferase: GOX0327.
* dUMP => dUDP. ATP + dUMP <=> ADP + dUDP (R02098, EC 2.7.4.9). Catalysed by dTMP kinase: GOX0018.
* Deoxyuridine => dUMP. ATP + Deoxyuridine <=> ADP + dUMP (R02099, EC 2.7.1.21). Catalysed by thymidine kinase: GOX0257.
* Thymidine => dTMP. ATP + Thymidine <=> ADP + dTMP (R01567, EC 2.7.1.21). Catalysed by thymidine kinase: GOX0257.
* dTTP => dTMP. dTTP + H2O <=> dTMP + Diphosphate (R11323, EC 3.6.1.9, 3.6.1.-). Catalysed by nucleoside triphosphate diphosphatase: GOX1443; nucleoside triphosphate pyrophosphatase: GOX1003, GOX1038.
* UTP => UMP. UTP + H2O <=> UMP + Diphosphate (R00662, EC 3.6.1.9, 3.6.1.-). Catalysed by nucleoside triphosphate diphosphatase: GOX1443; nucleoside triphosphate pyrophosphatase: GOX1003, GOX1038.
* CTP => CMP. CTP + H2O <=> CMP + Diphosphate (R00515, EC 3.6.1.9, 3.6.1.-). Catalysed by nucleoside triphosphate diphosphatase: GOX1443; nucleoside triphosphate pyrophosphatase: GOX1003, GOX1038.
* CMP <=> CDP. ATP + CMP <=> ADP + CDP (R00512, EC 2.7.4.25). Catalysed by CMP/dCMP kinase: GOX0597.
* dCMP <=> dCDP. ATP + dCMP <=> ADP + dCDP (R01665, EC 2.7.4.25). Catalysed by CMP/dCMP kinase: GOX0597.
* 2'-Deoxy-5-hydroxymethylcytidine-5'-diphosphate => 2'-Deoxy-5-hydroxymethylcytidine-5'-triphosphate. 2'-Deoxy-5-hydroxymethylcytidine-5'-diphosphate + ATP <=> 2'-Deoxy-5-hydroxymethylcytidine-5'-triphosphate + ADP (R00139, EC 2.7.4.6). Catalysed by nucleoside-diphosphate kinase: GOX1927.
* dCTP => dUTP. dCTP + H2O <=> dUTP + Ammonia (R02325, EC 3.5.4.13). Catalysed by dCTP deaminase: GOX0851.
* 2',3'-Cyclic UMP => 3'-UMP. 2',3'-Cyclic UMP + H2O <=> 3'-UMP (R03538, EC 3.1.4.16). Catalysed by 2',3'-cyclic-nucleotide 2'-phosphodiesterase: GOX0225.
* 2',3'-Cyclic CMP => 3'-CMP. 2',3'-Cyclic CMP + H2O <=> 3'-CMP (R03929, EC 3.1.4.16). Catalysed by 2',3'-cyclic-nucleotide 2'-phosphodiesterase: GOX0225.

Modules complete in this genome:
* Pyrimidine ribonucleotide biosynthesis, UMP => UDP/UTP,CDP/CTP (M00052)
* Deoxyribonucleotide biosynthesis, ADP/GDP/CDP/UDP => dATP/dGTP/dCTP/dUTP (M00053)
* Pyrimidine deoxyribonucleotide biosynthesis, UDP => dTTP (M00938)
